Cholesterol metabolism in Staphylococcus aureus M0513
Subsystem of AGORA2 Staphylococcus aureus M0513, a genome-scale metabolic model of Staphylococcus aureus M0513, version 2.01. It holds 6 reactions and 6 genes.

reaction | equation | compartment | EC | gene rule | PMID
Dimethylallyltranstransferase | Dimethylallyl diphosphate + Isopentenyl diphosphate => Geranyl diphosphate + Diphosphate | cytosol | 2.5.1.1 | UIG_RS04890 and unknown genes | -
Geranyltranstransferase | Geranyl diphosphate + Isopentenyl diphosphate => Farnesyl diphosphate + Diphosphate | cytosol | 2.5.1.10 | unknown genes and UIG_RS04890 and unknown gene | -
farnesyl-diphosphate:farnesyl-diphosphate farnesyltransferase (4,4-diapophytoene forming) | 2 Farnesyl diphosphate => Dehydrosqualene + 2 Diphosphate | cytosol | - | UIG_RS18405 or UIG_RS0103660 | -
Farnesyltranstransferase | Farnesyl diphosphate + Isopentenyl diphosphate => 2-trans,6-trans,10-trans-geranylgeranyl diphosphate(3-) + Diphosphate | cytosol | 2.5.1.29 | UIG_RS05465 or UIG_RS05455 | -
Farnesyltranstransferase (Trans, Trans, Cis-Geranylgeranyl Diphosphate-Generating) | Farnesyl diphosphate + Isopentenyl diphosphate => Diphosphate + trans,trans,cis-Geranylgeranyl diphosphate | cytosol | 2.5.1.- | UIG_RS06605 | -
(R)-Mevalonate:NADP+ Oxidoreductase (Coa Acylating) | CoA + (R)-mevalonate + 2 NADP+ <=> 2 H+ + Hydroxymethylglutaryl-CoA + 2 NADPH | cytosol | 1.1.1.34 | - | -

Genes: UIG_RS04890, UIG_RS18405, UIG_RS0103660, UIG_RS05465, UIG_RS05455, UIG_RS06605